Lactobacillus paracasei subsp. paracasei Lpp49 (Tjmoutinho/Lactobacillus): Starch and sucrose metabolism
Organism: Lacticaseibacillus paracasei subsp. paracasei Lpp49
11 reactions and 14 genes.
The model file names no subsystems; reactions are grouped by the subsystem or pathway that their identifiers have in BiGG, VMH, KEGG or MetaCyc, so a group may be only a fragment of its pathway.

- ATP + Glucose-1-phosphate <=> PPi + ADPglucose in the cytosol. ATP:alpha-D-glucose-1-phosphate adenylyltransferase (EC 2.7.7.27), encoded by 1256213_._3_._peg_._1959 and 1256213_._3_._peg_._1960.
- Phosphate + TRHL <=> D-Glucose + beta-D-Glucose 1-phosphate in the cytosol. alpha,alpha-Trehalose:orthophosphate beta-D-glucosyltransferase (EC 2.4.1.64), encoded by 1256213_._3_._peg_._228.
- Phosphate + Maltose <=> D-Glucose + beta-D-Glucose 1-phosphate in the cytosol. Maltose:phosphate 1-beta-D-glucosyltransferase (EC 2.4.1.8), encoded by 1256213_._3_._peg_._228.
- H2O + Trehalose 6-phosphate <=> D-Glucose + D-glucose-6-phosphate in the cytosol. alpha,alpha-Trehalose-6-phosphate phosphoglucohydrolase (EC 3.2.1.122, 3.2.1.93), encoded by 1256213_._3_._peg_._1743 or 1256213_._3_._peg_._706.
- H2O + Amylotriose <=> D-Glucose + Maltose in the cytosol. Maltodextrin glucosidase (maltotriose) (EC 2.4.1.8, 3.2.1.20), encoded by 1256213_._3_._peg_._1688 or 1256213_._3_._peg_._230.
- H2O + Maltose => 2 D-Glucose in the cytosol. maltose glucohydrolase (EC 3.2.1.20), encoded by (1256213_._3_._peg_._1688 or 1256213_._3_._peg_._230) or 1256213_._3_._peg_._708 or 1256213_._3_._peg_._1677.
- beta-D-Glucose 1-phosphate <=> beta-D-Glucose 6-phosphate in the cytosol. beta-D-Glucose 1-phosphate 1,6-phosphomutase (EC 5.4.2.6), encoded by 1256213_._3_._peg_._227 or 1256213_._3_._peg_._227.
- H2O + CELB => 2 beta-D-Glucose in the cytosol. cellobiose glucohydrolase (EC 3.2.1.21), encoded by 1256213_._3_._peg_._2051 or 1256213_._3_._peg_._672.
- H+ + Glucose-1-phosphate + 1,3-Bisphospho-D-glycerate <=> 3-Phosphoglycerate + alpha-D-glucose-1,6-biphosphate in the cytosol. 3-phospho-D-glyceroyl-phosphate:alpha-D-glucose-1-phosphate 6-phosphotransferase (EC 2.7.1.106), encoded by 1256213_._3_._peg_._1705.
- H2O + maltose-6-phosphate => D-Glucose + D-glucose-6-phosphate in the cytosol. Maltose-6'-phosphate 6-phosphoglucohydrolase (EC 3.2.1.122), encoded by 1256213_._3_._peg_._2152.
- H2O + CELB => 2 D-Glucose in the cytosol. cellobiose glucohydrolase (EC 3.2.1.21, 3.2.1.74), encoded by 1256213_._3_._peg_._2051 or 1256213_._3_._peg_._672.

Genes: 1256213_._3_._peg_._1688, 1256213_._3_._peg_._230, 1256213_._3_._peg_._708, 1256213_._3_._peg_._1677, 1256213_._3_._peg_._1959, 1256213_._3_._peg_._1960, 1256213_._3_._peg_._228, 1256213_._3_._peg_._2051, 1256213_._3_._peg_._672, 1256213_._3_._peg_._1705, 1256213_._3_._peg_._227, 1256213_._3_._peg_._1743, 1256213_._3_._peg_._706, 1256213_._3_._peg_._2152